AGORA2 Streptococcus pneumoniae INV104: Exchange/demand reaction
Organism: Streptococcus pneumoniae INV104
154 reactions and 109 genes.

reaction | equation | compartment | EC | gene rule | PMID
Demand for ATP, Cytosolic | ATP + H2O → ADP + H+ + phosphate | cytosol | - | - | -
DNA replication | → DNA replication | cytosol | - | INV104_RS08375 and INV104_RS06180 and INV104_RS05445 and INV104_RS05600 and INV104_RS04190 and INV104_RS05370 and INV104_RS06050 and INV104_RS04695 and INV104_RS03940 and INV104_RS07540 and INV104_RS06260 and unknown gene and INV104_RS00005 and INV104_RS04125 and INV104_RS00010 and INV104_RS04135 and INV104_RS04480 and INV104_RS09265 and unknown gene and INV104_RS03715 and INV104_RS09260 and INV104_RS08505 and INV104_RS05570 | -
Protein biosynthesis | → Protein biosynthesis | cytosol | - | INV104_RS01105 and INV104_RS02190 and INV104_RS01345 and INV104_RS01155 and INV104_RS06610 and INV104_RS01080 and INV104_RS03775 and INV104_RS10700 and INV104_RS02850 and INV104_RS08500 and INV104_RS02185 and INV104_RS07545 and INV104_RS01340 and INV104_RS03085 and INV104_RS07210 and INV104_RS02895 and INV104_RS01095 and unknown gene and INV104_RS01030 and INV104_RS01040 and INV104_RS01150 and INV104_RS01065 and INV104_RS03480 and INV104_RS10475 and INV104_RS04820 and INV104_RS02840 and INV104_RS11200 and INV104_RS01130 and INV104_RS02785 and INV104_RS06905 and (INV104_RS04885 or INV104_RS10100 or INV104_RS10810) and INV104_RS04825 and INV104_RS10620 and INV104_RS03840 and INV104_RS01265 and INV104_RS06755 and INV104_RS04045 and INV104_RS01120 and INV104_RS11270 and INV104_RS00435 and INV104_RS10520 and INV104_RS07925 and INV104_RS08120 and INV104_RS02075 and INV104_RS01110 and INV104_RS06410 and INV104_RS06440 and INV104_RS01055 and INV104_RS01050 and INV104_RS01470 and INV104_RS10805 and INV104_RS07950 and INV104_RS00055 and INV104_RS01045 and INV104_RS01085 and INV104_RS07535 and INV104_RS01100 and INV104_RS05545 and INV104_RS01115 and INV104_RS01070 and INV104_RS05535 and INV104_RS10745 and INV104_RS11145 and INV104_RS01075 and INV104_RS02180 and INV104_RS09935 and INV104_RS01160 and INV104_RS06615 and INV104_RS01090 and INV104_RS02205 and INV104_RS01465 and INV104_RS01060 and INV104_RS01170 and INV104_RS01035 and unknown gene and INV104_RS07205 and INV104_RS01125 | -
RNA transcription | → RNA transcription | cytosol | - | INV104_RS09765 and INV104_RS10255 and INV104_RS09760 and INV104_RS06080 and INV104_RS01165 and unknown gene and INV104_RS02695 and INV104_RS05375 and INV104_RS06085 and INV104_RS06185 and unknown gene and INV104_RS07630 and INV104_RS03795 | -
Boundary reactions, cytosol, leaves the system: 4-Hydroxy-benzyl alcohol; 5-deoxyribose; 5-Methylthio-D-ribose; Hydroquinone; Sodium; Ubiquinol-8; teichuronic acid (GlcA + GalNac, 45 repeating unit).
Boundary reactions, cytosol, both ways: 4,5-dihydroxy-2,3-pentanedione; Produced biomass; Peptidoglycan polymer (n-1 subunits).
Boundary reactions, extracellular space, both ways: meso-2,6-Diaminoheptanedioate; 4-Aminobenzoate; 4-Amino-5-hydroxymethyl-2-methylpyrimidine; 7-Aminoclonazepam; Tyr-194 of apo-glycogenin protein (primer for glycogen synthesis); Acetate; Acetaldehyde; N-acetyl-D-glucosamine; N-acetylneuraminate; Adenine; Adenosylcobalamin; L-alanyl-L-aspartate; L-alanyl-L-glutamine; L-alanyl-L-glutamate; L-alanylglycine; L-alanyl-L-histidine; L-alanyl-L-leucine; L-alanyl-L-threonine; 7-Amino Nitrozepam; L-arabinose; Arbutin; L-arginine; L-asparagine; L-aspartate; Biotin; calcium(2+); Cadmium; cellobiose; L-cysteinylglycine; Chloramphenicol; Chloride; Carbon dioxide; Co2+; Cu2+; L-cysteine; Clonazepam; Gemcitabine; 2,2-Difluorodeoxyuridine; Ethanol; formaldehyde; Fe2+; Fe3+; Folate; Formate; D-Fructose; D-Galactose; galactitol; D-Glucosamine; glycolaldehyde; D-glucose; D-glucuronate; L-glutamine; L-glutamate; Glycine; Glycyl-L-asparagine; Glycyl-L-aspartate; glycine betaine; Glycerol; Gly-Cys; Glycyl-L-glutamine; Glycyl-L-glutamate; glycogen, structure 2 (glycogenin-1,6-{7[1,4-Glc], 4[1,4-Glc]}); glycogen, structure 4 (glycogenin-1,6-{2[1,4-Glc], [1,4-Glc]}); glycogen, structure 5 (glycogenin-2[1,4-Glc]); Glycylleucine; Glycyl-L-methionine; Glycylphenylalanine; Glycylproline; Glycyl-L-tyrosine; proton; Water; hyaluronan; hyaluronan degradation product 1; hyaluronan biosynthesis, precursor 1; Hg2+; L-histidine; L-isoleucine; Chicory inulin; potassium; Kestose (2 fru, 1 glc inulin-type fructo-oligosaccharide); Kestopentaose (4 fru, 1 glc inulin-type fructo-oligosaccharide); Kestotetraose (3 fru, 1 glc inulin-type fructo-oligosaccharide); L-lactate; Lactulose; Lactose; L-leucine; L-lysine; Maltose; Maltohexaose; maltotriose; D-Mannose; mannotriose (beta-1,4); D-Methionine; L-methionine; L-methionyl-L-alanine; L-methionine-R-sulfoxide; L-Methionine Sulfoxide; magnesium; Mn2+; D-Mannitol; Menaquinone 7; Sodium; Nicotinate; Nicotinamide; Nitrosochloramphenicol; Ammonium; NMN; Nitrate; Nitrazepam, Benzalin, Neozepam; O2; Ornithine; Lead; L-phenylalanine; Protoheme; hydrogenphosphate; (R)-Pantothenate; L-proline; Putrescine; Pyridoxine; Raffinose; Riboflavin; Salicin; D-glucitol; sulfate; Spermidine; Stachyose; Succinate; Sucrose; Thiamin; L-threonine; trimethylamine; Trimethylamine N-oxide; Trehalose; L-tryptophan; L-tyrosine; uracil; L-valine; Xanthine; aldehydo-D-xylose; Zinc.